AGORA2 Anaerotruncus colihominis DSM 17241: Purine catabolism
Organism: Anaerotruncus colihominis DSM 17241
12 reactions and 18 genes.

1. 5aizc decarboxylase, EC 4.1.1.21
   5-amino-1-(5-phospho-D-ribosyl)imidazole-4-carboxylate + H+ => 5-amino-1-(5-phospho-D-ribosyl)imidazole + CO2  (cytosol)
   Genes: 445972.6.peg.3787

2. Adenosine Deaminase, EC 3.5.4.4
   Adenosine + H2O + H+ => Inosine + Ammonium  (cytosol)
   Genes: 445972.6.peg.2955

3. Purine-Nucleoside Phosphorylase (Inosine), EC 2.4.2.1, 2.4.2.15
   Inosine + phosphate <=> Hypoxanthine + alpha-D-Ribose 1-phosphate  (cytosol)
   Genes: 445972.6.peg.1194

4. Purine-Nucleoside Phosphorylase (Deoxyinosine), EC 2.4.2.1, 2.4.2.4
   Deoxyinosine + phosphate <=> 2-Deoxy-D-ribose 1-phosphate + Hypoxanthine  (cytosol)
   Genes: 445972.6.peg.1194

5. Purine-Nucleoside Phosphorylase (Deoxyadenosine), EC 2.4.2.1
   2-deoxyadenosine + phosphate <=> 2-Deoxy-D-ribose 1-phosphate + Adenine  (cytosol)
   Genes: 445972.6.peg.1194

6. Purine-Nucleoside Phosphorylase (Deoxyguanosine), EC 2.4.2.1, 2.4.2.4
   Deoxyguanosine + phosphate <=> 2-Deoxy-D-ribose 1-phosphate + Guanine  (cytosol)
   Genes: 445972.6.peg.1194

7. Guanine Deaminase, EC 3.5.4.3
   Guanine + H2O + H+ => Ammonium + Xanthine  (cytosol)
   Genes: 445972.6.peg.413 or 445972.6.peg.448

8. xanthine phosphoribosyltransferase, EC 2.4.2.22, 2.4.2.8
   5-Phospho-alpha-D-ribose 1-diphosphate + Xanthine => Diphosphate + Xanthosine 5-phosphate  (cytosol)
   Genes: 445972.6.3516.peg

9. Xanthine:NAD+ Oxidoreductase, EC 1.17.1.4
   H2O + NAD+ + Xanthine => H+ + NADH + Urate  (cytosol)
   Genes: 445972.6.peg.1652 or (445972.6.peg.2464 and 445972.6.peg.2465) or (445972.6.peg.338 and 445972.6.peg.339 and 445972.6.peg.340) or (445972.6.peg.451 and 445972.6.peg.452 and 445972.6.peg.453) or 445972.6.peg.464

10. Purine-Nucleoside Phosphorylase (Guanosine), EC 2.4.2.1, 2.4.2.15
   Guanosine + phosphate <=> Guanine + alpha-D-Ribose 1-phosphate  (cytosol)
   Genes: 445972.6.peg.1194

11. adenosine hydrolase, EC 3.2.2.8
   Adenosine + H2O => Adenine + D-ribose  (cytosol)
   Genes: 445972.6.peg.633

12. 5-Nucleotidase (IMP), EC 3.1.3.5, 3.1.3.99
   H2O + IMP => Inosine + phosphate  (cytosol)
   Genes: 445972.6.peg.1010